Pathway: Carbon metabolism - Anaerocolumna cellulosilytica
KEGG pathway acel01200
Organism: Anaerocolumna cellulosilytica (Prokaryotes > Bacteria > Clostridia > Anaerocolumna)
Genes are placed on KEGG's reference pathway by orthology. The organism may not use every step.
Class: Pathway map

## Glycolysis (Embden-Meyerhof pathway), glucose => pyruvate (module M00001, complete in this genome)
Step 1: alpha-D-Glucose => alpha-D-Glucose 6-phosphate. ATP + alpha-D-Glucose <=> ADP + alpha-D-Glucose 6-phosphate (R01786, EC 2.7.1.2). Catalysed by glucokinase: glcK (acsn021_05440).
Step 2: alpha-D-Glucose 6-phosphate <=> D-Fructose 6-phosphate (R13199, EC 5.3.1.9). Catalysed by glucose-6-phosphate isomerase: pgi (acsn021_44100).
Step 3: D-Fructose 6-phosphate => D-Fructose 1,6-bisphosphate. ATP + D-Fructose 6-phosphate <=> ADP + D-Fructose 1,6-bisphosphate (R00756, EC 2.7.1.11). Catalysed by 6-phosphofructokinase 1: pfkA (acsn021_05600); ATP-dependent phosphofructokinase / diphosphate-dependent phosphofructokinase: pfp (acsn021_44490).
Step 4: D-Fructose 1,6-bisphosphate <=> Glycerone phosphate + D-Glyceraldehyde 3-phosphate (R01068, EC 4.1.2.13). Catalysed by fructose-bisphosphate aldolase, class II: acsn021_03290.
Step 5: Glycerone phosphate <=> D-Glyceraldehyde 3-phosphate. D-Glyceraldehyde 3-phosphate <=> Glycerone phosphate (R01015, EC 5.3.1.1). Catalysed by triosephosphate isomerase (TIM): tpiA (acsn021_32510).
Step 6: D-Glyceraldehyde 3-phosphate <=> 3-Phospho-D-glyceroyl phosphate. D-Glyceraldehyde 3-phosphate + Orthophosphate + NAD+ <=> 3-Phospho-D-glyceroyl phosphate + NADH + H+ (R01061, EC 1.2.1.12). Catalysed by glyceraldehyde 3-phosphate dehydrogenase (phosphorylating): gapA (acsn021_32530).
Step 7: 3-Phospho-D-glyceroyl phosphate <=> 3-Phospho-D-glycerate. ATP + 3-Phospho-D-glycerate <=> ADP + 3-Phospho-D-glyceroyl phosphate (R01512, EC 2.7.2.3). Catalysed by phosphoglycerate kinase: pgk (acsn021_32520).
Step 8: 3-Phospho-D-glycerate <=> 2-Phospho-D-glycerate. 2-Phospho-D-glycerate <=> 3-Phospho-D-glycerate (R01518, EC 5.4.2.12). Catalysed by 2,3-bisphosphoglycerate-independent phosphoglycerate mutase: gpmI (acsn021_32500); 2,3-bisphosphoglycerate-independent phosphoglycerate mutase: acsn021_41930.
Step 9: 2-Phospho-D-glycerate <=> Phosphoenolpyruvate. 2-Phospho-D-glycerate <=> Phosphoenolpyruvate + H2O (R00658, EC 4.2.1.11). Catalysed by enolase 1/2/3: acsn021_31890, eno (acsn021_35390).
Step 10: Phosphoenolpyruvate => Pyruvate. ATP + Pyruvate <=> ADP + Phosphoenolpyruvate (R00200, EC 2.7.1.40). Catalysed by pyruvate kinase: pyk (acsn021_23200).

## Pentose phosphate pathway, non-oxidative phase, fructose-6P => ribose-5P (module M00007, complete in this genome)
Step 1: D-Fructose 6-phosphate + D-Glyceraldehyde 3-phosphate <=> D-Erythrose 4-phosphate + D-Xylulose 5-phosphate (R01067, EC 2.2.1.1). Catalysed by transketolase: tkt (acsn021_00130), acsn021_17270, acsn021_17280, acsn021_35580, acsn021_35590.
Step 2: D-Erythrose 4-phosphate + D-Fructose 6-phosphate <=> Sedoheptulose 7-phosphate + D-Glyceraldehyde 3-phosphate. Sedoheptulose 7-phosphate + D-Glyceraldehyde 3-phosphate <=> D-Erythrose 4-phosphate + D-Fructose 6-phosphate (R08575, EC 2.2.1.2). Catalysed by transaldolase: tal (acsn021_00120).
Step 3: Sedoheptulose 7-phosphate + D-Glyceraldehyde 3-phosphate <=> D-Ribose 5-phosphate + D-Xylulose 5-phosphate (R01641, EC 2.2.1.1). Catalysed by transketolase: tkt, acsn021_17270, acsn021_17280, acsn021_35580, acsn021_35590.
Step 4: D-Xylulose 5-phosphate <=> D-Ribulose 5-phosphate. D-Ribulose 5-phosphate <=> D-Xylulose 5-phosphate (R01529, EC 5.1.3.1). Catalysed by ribulose-phosphate 3-epimerase: rpe1 (acsn021_28480).
Step 5: D-Ribulose 5-phosphate <=> D-Ribose 5-phosphate. D-Ribose 5-phosphate <=> D-Ribulose 5-phosphate (R01056, EC 5.3.1.6). Catalysed by ribose 5-phosphate isomerase B: rpiB (acsn021_42870).

## Serine biosynthesis, glycerate-3P => serine (module M00020, complete in this genome)
Step 1: 3-Phospho-D-glycerate => 3-Phosphonooxypyruvate. 3-Phospho-D-glycerate + NAD+ <=> 3-Phosphonooxypyruvate + NADH + H+ (R01513, EC 1.1.1.95). Catalysed by D-3-phosphoglycerate dehydrogenase / 2-oxoglutarate reductase: acsn021_21460.
Step 2: 3-Phosphonooxypyruvate => O-Phospho-L-serine. O-Phospho-L-serine + 2-Oxoglutarate <=> 3-Phosphonooxypyruvate + L-Glutamate (R04173, EC 2.6.1.52). Catalysed by phosphoserine aminotransferase: acsn021_21450.
Step 3: O-Phospho-L-serine => L-Serine. O-Phospho-L-serine + H2O <=> L-Serine + Orthophosphate (R00582, EC 3.1.3.3). Catalysed by phosphoserine phosphatase: acsn021_36390.

## Citrate cycle, first carbon oxidation, oxaloacetate => 2-oxoglutarate (module M00010, complete in this genome)
Step 1: Oxaloacetate + Acetyl-CoA <=> Citrate. Citrate + CoA <=> Acetyl-CoA + H2O + Oxaloacetate (R00351, EC 2.3.3.1, 2.3.3.3). Catalysed by citrate synthase: acsn021_36670; citrate (Re)-synthase: acsn021_31200.
Step 2: Citrate => Isocitrate. Citrate <=> cis-Aconitate + H2O (R01325, EC 4.2.1.3). Catalysed by aconitate hydratase: acnA (acsn021_08690), acsn021_26930. Then: Isocitrate <=> cis-Aconitate + H2O (R01900, EC 4.2.1.3). Catalysed by aconitate hydratase: acnA, acsn021_26930. Alternatively: Citrate <=> Isocitrate (R01324, EC 4.2.1.3). Catalysed by aconitate hydratase: acnA, acsn021_26930.
Step 3: Isocitrate <=> 2-Oxoglutarate. Isocitrate + NAD+ <=> 2-Oxoglutarate + CO2 + NADH + H+ (R00709, EC 1.1.1.41). Catalysed by isocitrate dehydrogenase (NAD+): acsn021_31190.

## Cysteine biosynthesis, serine => cysteine (module M00021, complete in this genome)
Step 1: L-Serine => O-Acetyl-L-serine. L-Serine + Acetyl-CoA <=> O-Acetyl-L-serine + CoA (R00586, EC 2.3.1.30). Catalysed by serine O-acetyltransferase: cysE (acsn021_08990).
Step 2: O-Acetyl-L-serine + Hydrogen sulfide => L-Cysteine. O-Acetyl-L-serine + Hydrogen sulfide <=> L-Cysteine + Acetate (R00897, EC 2.5.1.47). Catalysed by cysteine synthase: acsn021_34500, acsn021_42730.

## Phosphate acetyltransferase-acetate kinase pathway, acetyl-CoA => acetate (module M00579, complete in this genome)
Step 1: Acetyl-CoA <=> Acetyl phosphate. Acetyl-CoA + Orthophosphate <=> CoA + Acetyl phosphate (R00230, EC 2.3.1.8). Catalysed by phosphate acetyltransferase: pta (acsn021_30230); putative phosphotransacetylase: pduL_1 (acsn021_21760), pduL_2 (acsn021_25430).
Step 2: Acetyl phosphate <=> Acetate. ATP + Acetate <=> ADP + Acetyl phosphate (R00315, EC 2.7.2.1). Catalysed by acetate kinase: acsn021_30220.

## Semi-phosphorylative Entner-Doudoroff pathway, gluconate => glycerate-3P (module M00308, partly present)
Step 1: D-Gluconic acid => 2-Dehydro-3-deoxy-D-gluconate. Reaction R01538. No gene is listed for this step.
Step 2: 2-Dehydro-3-deoxy-D-gluconate => 2-Dehydro-3-deoxy-6-phospho-D-gluconate. ATP + 2-Dehydro-3-deoxy-D-gluconate <=> ADP + 2-Dehydro-3-deoxy-6-phospho-D-gluconate (R01541, EC 2.7.1.45). Catalysed by 2-dehydro-3-deoxygluconokinase: acsn021_27000, acsn021_43890.
Step 3: 2-Dehydro-3-deoxy-6-phospho-D-gluconate <=> D-Glyceraldehyde 3-phosphate + Pyruvate (R05605, EC 4.1.2.14). Catalysed by 2-dehydro-3-deoxyphosphogluconate aldolase / (4S)-4-hydroxy-2-oxoglutarate aldolase: acsn021_43900.
Step 4: D-Glyceraldehyde 3-phosphate <=> 3-Phospho-D-glyceroyl phosphate. Reaction R01061 (gapA), as in step 6 of module M00001.
Step 5: 3-Phospho-D-glyceroyl phosphate <=> 3-Phospho-D-glycerate. Reaction R01512 (pgk), as in step 7 of module M00001.

## Further reactions
Acetyl-CoA => Malonyl-CoA. ATP + Acetyl-CoA + HCO3- <=> ADP + Orthophosphate + Malonyl-CoA (R00742, EC 6.4.1.2). Catalysed by acetyl-CoA carboxylase, biotin carboxylase subunit: accC (acsn021_36800); acetyl-CoA carboxylase carboxyl transferase subunit alpha: accA (acsn021_36780); acetyl-CoA carboxylase biotin carboxyl carrier protein: accB (acsn021_36820).
Fumarate <=> (S)-Malate. (S)-Malate <=> Fumarate + H2O (R01082, EC 4.2.1.2). Catalysed by fumarate hydratase subunit alpha: fumA (acsn021_00070); fumarate hydratase subunit beta: fumA' (acsn021_00080).
Acetoacetyl-CoA <=> Acetyl-CoA. 2 Acetyl-CoA <=> CoA + Acetoacetyl-CoA (R00238, EC 2.3.1.9). Catalysed by acetyl-CoA C-acetyltransferase: atoB (acsn021_01210).
Acetyl-CoA <=> Pyruvate. 2 Reduced ferredoxin + Acetyl-CoA + CO2 + 2 H+ <=> 2 Oxidized ferredoxin + Pyruvate + CoA (R01196, EC 1.2.7.1, 1.2.7.11). Catalysed by 2-oxoglutarate/2-oxoacid ferredoxin oxidoreductase subunit alpha: acsn021_31530; 2-oxoglutarate/2-oxoacid ferredoxin oxidoreductase subunit beta: acsn021_31520; pyruvate-ferredoxin/flavodoxin oxidoreductase: pfo (acsn021_31290), nifJ2 (acsn021_39460).
D-Erythrose 4-phosphate + Glycerone phosphate => Sedoheptulose 1,7-bisphosphate. Sedoheptulose 1,7-bisphosphate <=> Glycerone phosphate + D-Erythrose 4-phosphate (R01829, EC 4.1.2.13). Catalysed by fructose-bisphosphate aldolase, class II: acsn021_03290.
Acetyl-CoA <=> Pyruvate. Pyruvate + CoA + Oxidized flavodoxin <=> Acetyl-CoA + CO2 + Reduced flavodoxin (R10866, EC 1.2.8.1). Catalysed by pyruvate-ferredoxin/flavodoxin oxidoreductase: pfo, nifJ2.
Pyruvate => Phosphoenolpyruvate. ATP + Pyruvate + Orthophosphate <=> AMP + Phosphoenolpyruvate + Diphosphate (R00206, EC 2.7.9.1). Catalysed by pyruvate, orthophosphate dikinase: ppdK (acsn021_07260).
Succinyl-CoA <=> 2-Oxoglutarate. 2 Reduced ferredoxin + Succinyl-CoA + CO2 + 2 H+ <=> 2 Oxidized ferredoxin + 2-Oxoglutarate + CoA (R01197, EC 1.2.7.11, 1.2.7.3). Catalysed by 2-oxoglutarate/2-oxoacid ferredoxin oxidoreductase subunit alpha: acsn021_31530; 2-oxoglutarate/2-oxoacid ferredoxin oxidoreductase subunit beta: acsn021_31520.
Glycine => L-Serine. 5,10-Methylenetetrahydrofolate + Glycine + H2O <=> Tetrahydrofolate + L-Serine (R00945, EC 2.1.2.1). Catalysed by glycine hydroxymethyltransferase: acsn021_12070.
D-Glucono-1,5-lactone 6-phosphate => 6-Phospho-D-gluconate. D-Glucono-1,5-lactone 6-phosphate + H2O <=> 6-Phospho-D-gluconate (R02035, EC 3.1.1.31). Catalysed by 6-phosphogluconolactonase: pgl (acsn021_36420).
(S)-Malate <=> Pyruvate. (S)-Malate + NAD+ <=> Pyruvate + CO2 + NADH + H+ (R00214, EC 1.1.1.38). Catalysed by malate dehydrogenase (oxaloacetate-decarboxylating): acsn021_40460.
CO2 <=> CO. CO + H2O + 2 Oxidized ferredoxin <=> CO2 + 2 Reduced ferredoxin + 2 H+ (R07157, EC 1.2.7.4). Catalysed by anaerobic carbon-monoxide dehydrogenase catalytic subunit: acsn021_07870.
Formate + Tetrahydrofolate => 10-Formyltetrahydrofolate. Tetrahydrofolate + Formate + ATP <=> ADP + Orthophosphate + 10-Formyltetrahydrofolate (R00943, EC 6.3.4.3). Catalysed by formate--tetrahydrofolate ligase: acsn021_27090.
10-Formyltetrahydrofolate => 5,10-Methenyltetrahydrofolate. 5,10-Methenyltetrahydrofolate + H2O <=> 10-Formyltetrahydrofolate + H+ (R01655, EC 3.5.4.9). Catalysed by methylenetetrahydrofolate dehydrogenase (NADP+) / methenyltetrahydrofolate cyclohydrolase: folD (acsn021_26920).
5,10-Methenyltetrahydrofolate => 5,10-Methylenetetrahydrofolate. 5,10-Methylenetetrahydrofolate + NADP+ <=> 5,10-Methenyltetrahydrofolate + NADPH (R01220, EC 1.5.1.5). Catalysed by methylenetetrahydrofolate dehydrogenase (NADP+) / methenyltetrahydrofolate cyclohydrolase: folD.
Glycerone => Glycerone phosphate. ATP + Glycerone <=> ADP + Glycerone phosphate (R01011, EC 2.7.1.29). Catalysed by triose/dihydroxyacetone kinase / FAD-AMP lyase (cyclizing): dhaK (acsn021_24320).
D-Ribose 5-phosphate <=> 5-Phospho-alpha-D-ribose 1-diphosphate. ATP + D-Ribose 5-phosphate <=> AMP + 5-Phospho-alpha-D-ribose 1-diphosphate (R01049, EC 2.7.6.1). Catalysed by ribose-phosphate pyrophosphokinase: acsn021_01880, acsn021_26490.
(Z)-But-2-ene-1,2,3-tricarboxylate <=> (2S,3R)-3-Hydroxybutane-1,2,3-tricarboxylate. (2S,3R)-3-Hydroxybutane-1,2,3-tricarboxylate <=> (Z)-But-2-ene-1,2,3-tricarboxylate + H2O (R04425, EC 4.2.1.99). Catalysed by aconitate hydratase A / 2-methylisocitrate dehydratase: acnA.
(S)-3-Hydroxybutanoyl-CoA <=> Acetoacetyl-CoA. (S)-3-Hydroxybutanoyl-CoA + NADP+ <=> Acetoacetyl-CoA + NADPH + H+ (R01976, EC 1.1.1.157). Catalysed by 3-hydroxybutyryl-CoA dehydrogenase: acsn021_37530.
D-Glyceraldehyde 3-phosphate => 3-Phospho-D-glycerate. D-Glyceraldehyde 3-phosphate + NADP+ + H2O <=> 3-Phospho-D-glycerate + NADPH + H+ (R01058, EC 1.2.1.9). Catalysed by glyceraldehyde-3-phosphate dehydrogenase (NADP+): gapN (acsn021_25860).
alpha-D-Glucose 6-phosphate <=> beta-D-Fructose 6-phosphate (R02740, EC 5.3.1.9). Catalysed by glucose-6-phosphate isomerase: pgi.
L-Serine => Ammonia + Pyruvate. L-Serine <=> Pyruvate + Ammonia (R00220, EC 4.3.1.17, 4.3.1.19). Catalysed by L-serine dehydratase: acsn021_23060, acsn021_23070; threonine dehydratase: acsn021_26750.
Ammonia => Carbamoyl phosphate. ATP + Ammonia + HCO3- <=> ADP + Carbamoyl phosphate + H2O (R00150, EC 2.7.2.2). Catalysed by carbamate kinase: acsn021_31210.

## Modules complete in this genome
Serine biosynthesis, glycerate-3P => serine (M00020)
Cysteine biosynthesis, serine => cysteine (M00021)
Citrate cycle, first carbon oxidation, oxaloacetate => 2-oxoglutarate (M00010)
Glycolysis, core module involving three-carbon compounds (M00002)
PRPP biosynthesis, ribose-5P => PRPP (M00005)
Glycolysis (Embden-Meyerhof pathway), glucose => pyruvate (M00001)
Pentose phosphate pathway, non-oxidative phase, fructose-6P => ribose-5P (M00007)
Phosphate acetyltransferase-acetate kinase pathway, acetyl-CoA => acetate (M00579)
Pyruvate oxidation, pyruvate => acetyl-CoA (M00307)
